One subsystem of EMBL GEMs Risungbinella massiliensis GD1, a genome-scale metabolic model of Risungbinella massiliensis GD1: 75 reactions and 33 genes.
The model file names no subsystems; reactions are grouped by the subsystem or pathway that their identifiers have in BiGG, VMH, KEGG or MetaCyc, so a group may be only a fragment of its pathway.

1. 1,2 diacylglycerol transport via flipping (periplasm to cytoplasm, n-C14:1)
   1,2-Diacyl-sn-glycerol (ditetradec-7-enoyl, n-C14:1) [periplasm] -> 1,2-Diacyl-sn-glycerol (ditetradec-7-enoyl, n-C14:1) [cytosol]

2. 1,2 diacylglycerol transport via flipping (periplasm to cytoplasm, n-C18:1)
   1,2-Diacyl-sn-glycerol (dioctadec-11-enoyl, n-C18:1) [periplasm] -> 1,2-Diacyl-sn-glycerol (dioctadec-11-enoyl, n-C18:1) [cytosol]

3. 2-Acyl-sn-glycero-3-phosphoethanolamine (n-C14:1) transporter via facilitated diffusion (periplasm)
   2-Acyl-sn-glycero-3-phosphoethanolamine (n-C14:1) [periplasm] -> 2-Acyl-sn-glycero-3-phosphoethanolamine (n-C14:1) [cytosol]

4. 2-Acyl-sn-glycero-3-phosphoethanolamine (n-C16:0) transporter via facilitated diffusion (periplasm)
   2-Acyl-sn-glycero-3-phosphoethanolamine (n-C16:0) [periplasm] -> 2-Acyl-sn-glycero-3-phosphoethanolamine (n-C16:0) [cytosol]

5. 2-Acyl-sn-glycero-3-phosphoethanolamine (n-C16:1) transporter via facilitated diffusion (periplasm)
   2-Acyl-sn-glycero-3-phosphoethanolamine (n-C16:1) [periplasm] -> 2-Acyl-sn-glycero-3-phosphoethanolamine (n-C16:1) [cytosol]

6. 2-Acyl-sn-glycero-3-phosphoethanolamine (n-C18:0) transporter via facilitated diffusion (periplasm)
   2-Acyl-sn-glycero-3-phosphoethanolamine (n-C18:0) [periplasm] -> 2-Acyl-sn-glycero-3-phosphoethanolamine (n-C18:0) [cytosol]

7. 2-Acyl-sn-glycero-3-phosphoethanolamine (n-C18:1) transporter via facilitated diffusion (periplasm)
   2-Acyl-sn-glycero-3-phosphoethanolamine (n-C18:1) [periplasm] -> 2-Acyl-sn-glycero-3-phosphoethanolamine (n-C18:1) [cytosol]

8. 2-Acyl-sn-glycero-3-phosphoglycerol (n-C14:1) transporter via facilitated diffusion (periplasm)
   2-Acyl-sn-glycero-3-phosphoglycerol (n-C14:1) [periplasm] -> 2-Acyl-sn-glycero-3-phosphoglycerol (n-C14:1) [cytosol]

9. 2-Acyl-sn-glycero-3-phosphoglycerol (n-C18:0) transporter via facilitated diffusion (periplasm)
   2-Acyl-sn-glycero-3-phosphoglycerol (n-C18:0) [periplasm] -> 2-Acyl-sn-glycero-3-phosphoglycerol (n-C18:0) [cytosol]

10. 2-Acyl-sn-glycero-3-phosphoglycerol (n-C18:1) transporter via facilitated diffusion (periplasm)
   2-Acyl-sn-glycero-3-phosphoglycerol (n-C18:1) [periplasm] -> 2-Acyl-sn-glycero-3-phosphoglycerol (n-C18:1) [cytosol]

11. 4 hydroxyphenylacetate transport in via proton symport periplasm
   H+ [periplasm] + 4-Hydroxyphenylacetate [periplasm] -> H+ [cytosol] + 4-Hydroxyphenylacetate [cytosol]
   Genes: WP_044643000.1

12. N-Acetyl-D-glucosamine transport via PEP:Pyr PTS  (periplasm)
   Phosphoenolpyruvate [cytosol] + N-Acetyl-D-glucosamine [periplasm] -> N-Acetyl-D-glucosamine 6-phosphate [cytosol] + Pyruvate [cytosol]
   Genes: WP_044641517.1 and WP_044641739.1 and WP_044642854.1

13. L-asparagine reversible transport via proton symport (periplasm)
   L-Asparagine [periplasm] + H+ [periplasm] <-> L-Asparagine [cytosol] + H+ [cytosol]
   Genes: WP_044642986.1

14. L-aspartate transport in via proton symport (periplasm)
   L-Aspartate [periplasm] + H+ [periplasm] -> L-Aspartate [cytosol] + H+ [cytosol]
   Genes: WP_044640159.1

15. Cellobiose transport via PEPPyr PTS
   Phosphoenolpyruvate [cytosol] + Cellobiose [extracellular space] -> Pyruvate [cytosol] + 6pgg c [cytosol]
   Genes: WP_044641739.1 and WP_044642365.1 and WP_044642854.1

16. D-arabinose transport via proton antiport (periplasm)
   H+ [periplasm] + D Arabinose [cytosol] -> H+ [cytosol] + D Arabinose [periplasm]
   Genes: WP_044639794.1 or WP_044642189.1

17. Iron (III) transport via ABC system (GTP) (periplasm)
   GTP [cytosol] + H2O [cytosol] + Fe3+ [periplasm] -> Fe3+ [cytosol] + GDP [cytosol] + H+ [cytosol] + Phosphate [cytosol]
   Genes: WP_082050330.1

18. Enterochelin transport (secretion)
   Enterochelin [cytosol] + H+ [periplasm] -> H+ [cytosol] + Enterochelin [periplasm]
   Genes: WP_044640520.1

19. Fructose transport via PEP:Pyr PTS (f6p generating) (periplasm)
   Phosphoenolpyruvate [cytosol] + D-Fructose [periplasm] -> D-Fructose 6-phosphate [cytosol] + Pyruvate [cytosol]

20. Sn-glycerol-3-phosphoglycerol transport via ABC system (periplasm)
   ATP [cytosol] + H2O [cytosol] + Glycerophosphoglycerol [periplasm] -> ADP [cytosol] + Glycerophosphoglycerol [cytosol] + H+ [cytosol] + Phosphate [cytosol]

21. D-galactose transport in via proton symport (periplasm)
   D-Galactose [periplasm] + H+ [periplasm] -> D-Galactose [cytosol] + H+ [cytosol]
   Genes: WP_044639846.1

22. D-glucose transport in via proton symport (periplasm)
   D-Glucose [periplasm] + H+ [periplasm] -> D-Glucose [cytosol] + H+ [cytosol]
   Genes: WP_044639846.1

23. L-glutamate transport via proton symport, reversible (periplasm)
   L-Glutamate [periplasm] + H+ [periplasm] <-> L-Glutamate [cytosol] + H+ [cytosol]
   Genes: WP_044640159.1

24. Glycerol-3-phosphate : phosphate antiporter (periplasm)
   Phosphate [cytosol] + Glycerol 3-phosphate [periplasm] -> Glycerol 3-phosphate [cytosol] + Phosphate [periplasm]

25. D-glycerate transport via proton symport, reversible (periplasm)
   (R)-Glycerate [periplasm] + H+ [periplasm] <-> (R)-Glycerate [cytosol] + H+ [cytosol]
   Genes: WP_044640597.1

26. Glycerol transport via channel (periplasm)
   Glycerol [cytosol] <-> Glycerol [periplasm]
   Genes: none (spontaneous)

27. H2O transport via diffusion (periplasm)
   H2O [periplasm] <-> H2O [cytosol]
   Genes: none (spontaneous)

28. H2s transport (periplasm)
   Hydrogen sulfide [cytosol] -> Hydrogen sulfide [periplasm]
   Genes: none (spontaneous)

29. L-histidine reversible transport via proton symport (periplasm)
   H+ [periplasm] + L-Histidine [periplasm] <-> H+ [cytosol] + L-Histidine [cytosol]
   Genes: WP_044642986.1 or WP_082050623.1

30. L-isoleucine transport via ABC system (periplasm)
   ATP [cytosol] + H2O [cytosol] + L-Isoleucine [periplasm] -> ADP [cytosol] + H+ [cytosol] + L-Isoleucine [cytosol] + Phosphate [cytosol]
   Genes: WP_044640911.1 and WP_044640912.1 and WP_044640913.1 and WP_044640914.1 and WP_044641684.1

31. L-isoleucine reversible transport via proton symport (periplasm)
   H+ [periplasm] + L-Isoleucine [periplasm] <-> H+ [cytosol] + L-Isoleucine [cytosol]

32. L-alanyl-L-glutamate transport in via proton symport (periplasm)
   L-alanine-L-glutamate [periplasm] + H+ [periplasm] -> L-alanine-L-glutamate [cytosol] + H+ [cytosol]
   Genes: WP_044639936.1

33. Lactose transport via proton aniport (periplasm)
   Lactose [cytosol] + H+ [periplasm] -> H+ [cytosol] + Lactose [periplasm]
   Genes: WP_044639794.1

34. Phosphatidate transport via ABC system (n-C12:0, periplasm)
   ATP [cytosol] + H2O [cytosol] + 1,2-didodecanoyl-sn-glycerol 3-phosphate [cytosol] -> ADP [cytosol] + H+ [cytosol] + Phosphate [cytosol] + 1,2-didodecanoyl-sn-glycerol 3-phosphate [periplasm]
   Genes: WP_044640369.1 or WP_044641086.1

35. Phosphatidate transport via ABC system (n-C16:0, periplasm)
   ATP [cytosol] + H2O [cytosol] + 1,2-dihexadecanoyl-sn-glycerol 3-phosphate [cytosol] -> ADP [cytosol] + H+ [cytosol] + Phosphate [cytosol] + 1,2-dihexadecanoyl-sn-glycerol 3-phosphate [periplasm]
   Genes: WP_044640369.1 or WP_044641086.1

36. Phosphatidate transport via ABC system (n-C18:1, periplasm)
   ATP [cytosol] + H2O [cytosol] + 1,2-dioctadec-11-enoyl-sn-glycerol 3-phosphate [cytosol] -> ADP [cytosol] + H+ [cytosol] + Phosphate [cytosol] + 1,2-dioctadec-11-enoyl-sn-glycerol 3-phosphate [periplasm]
   Genes: WP_044640369.1 or WP_044641086.1

37. Phenylacetic acid transport via sodium symport MSF
   Sodium [periplasm] + Phenylacetic acid [periplasm] <-> Sodium [cytosol] + Phenylacetic acid [cytosol]

38. Phosphatidylethanolamine transport via ABC system (n-C12:0, periplasm)
   ATP [cytosol] + H2O [cytosol] + Phosphatidylethanolamine (didodecanoyl, n-C12:0) [cytosol] -> ADP [cytosol] + H+ [cytosol] + Phosphate [cytosol] + Phosphatidylethanolamine (didodecanoyl, n-C12:0) [periplasm]
   Genes: WP_044640369.1 or WP_044640463.1 or WP_044641086.1

39. Phosphatidylethanolamine transport via ABC system (n-C14:0, periplasm)
   ATP [cytosol] + H2O [cytosol] + Phosphatidylethanolamine (ditetradecanoyl, n-C14:0) [cytosol] -> ADP [cytosol] + H+ [cytosol] + Phosphate [cytosol] + Phosphatidylethanolamine (ditetradecanoyl, n-C14:0) [periplasm]
   Genes: WP_044640369.1 or WP_044641086.1

40. Phosphatidylethanolamine transport via ABC system (n-C14:1, periplasm)
   ATP [cytosol] + H2O [cytosol] + Phosphatidylethanolamine (ditetradec-7-enoyl, n-C14:1) [cytosol] -> ADP [cytosol] + H+ [cytosol] + Phosphate [cytosol] + Phosphatidylethanolamine (ditetradec-7-enoyl, n-C14:1) [periplasm]
   Genes: WP_044640369.1 or WP_044641086.1

41. Phosphatidylethanolamine transport via ABC system (n-C16:0, periplasm)
   ATP [cytosol] + H2O [cytosol] + Phosphatidylethanolamine (dihexadecanoyl, n-C16:0) [cytosol] -> ADP [cytosol] + H+ [cytosol] + Phosphate [cytosol] + Phosphatidylethanolamine (dihexadecanoyl, n-C16:0) [periplasm]
   Genes: WP_044640369.1 or WP_044640463.1 or WP_044641086.1

42. Phosphatidylethanolamine transport via ABC system (n-C16:1, periplasm)
   ATP [cytosol] + H2O [cytosol] + Phosphatidylethanolamine (dihexadec-9enoyl, n-C16:1) [cytosol] -> ADP [cytosol] + H+ [cytosol] + Phosphate [cytosol] + Phosphatidylethanolamine (dihexadec-9enoyl, n-C16:1) [periplasm]
   Genes: WP_044640369.1 or WP_044640463.1 or WP_044641086.1

43. Phosphatidylethanolamine transport via ABC system (n-C18:0, periplasm)
   ATP [cytosol] + H2O [cytosol] + Phosphatidylethanolamine (dioctadecanoyl, n-C18:0) [cytosol] -> ADP [cytosol] + H+ [cytosol] + Phosphate [cytosol] + Phosphatidylethanolamine (dioctadecanoyl, n-C18:0) [periplasm]
   Genes: WP_044640369.1 or WP_044640463.1 or WP_044641086.1

44. Phosphatidylethanolamine transport via ABC system (n-C18:1, periplasm)
   ATP [cytosol] + H2O [cytosol] + Phosphatidylethanolamine (dioctadec-11-enoyl, n-C18:1) [cytosol] -> ADP [cytosol] + H+ [cytosol] + Phosphate [cytosol] + Phosphatidylethanolamine (dioctadec-11-enoyl, n-C18:1) [periplasm]
   Genes: WP_044640369.1 or WP_044640463.1 or WP_044641086.1

45. Phosphatidylglycerol transport via ABC system (n-C14:0, periplasm)
   ATP [cytosol] + H2O [cytosol] + Phosphatidylglycerol (ditetradecanoyl, n-C14:0) [cytosol] -> ADP [cytosol] + H+ [cytosol] + Phosphate [cytosol] + Phosphatidylglycerol (ditetradecanoyl, n-C14:0) [periplasm]
   Genes: WP_044640369.1 or WP_044641086.1

46. Phosphatidylglycerol transport via ABC system (n-C14:1, periplasm)
   ATP [cytosol] + H2O [cytosol] + Phosphatidylglycerol (ditetradec-7-enoyl, n-C14:1) [cytosol] -> ADP [cytosol] + H+ [cytosol] + Phosphate [cytosol] + Phosphatidylglycerol (ditetradec-7-enoyl, n-C14:1) [periplasm]
   Genes: WP_044640369.1 or WP_044641086.1

47. Phosphatidylglycerol transport via ABC system (n-C16:1, periplasm)
   ATP [cytosol] + H2O [cytosol] + Phosphatidylglycerol (dihexadec-9-enoyl, n-C16:1) [cytosol] -> ADP [cytosol] + H+ [cytosol] + Phosphate [cytosol] + Phosphatidylglycerol (dihexadec-9-enoyl, n-C16:1) [periplasm]
   Genes: WP_044640369.1 or WP_044641086.1

48. Phosphatidylglycerol transport via ABC system (n-C18:0, periplasm)
   ATP [cytosol] + H2O [cytosol] + Phosphatidylglycerol (dioctadecanoyl, n-C18:0) [cytosol] -> ADP [cytosol] + H+ [cytosol] + Phosphate [cytosol] + Phosphatidylglycerol (dioctadecanoyl, n-C18:0) [periplasm]
   Genes: WP_044640369.1 or WP_044641086.1

49. Phosphatidylglycerol transport via ABC system (n-C18:1, periplasm)
   ATP [cytosol] + H2O [cytosol] + Phosphatidylglycerol (dioctadec-11-enoyl, n-C18:1) [cytosol] -> ADP [cytosol] + H+ [cytosol] + Phosphate [cytosol] + Phosphatidylglycerol (dioctadec-11-enoyl, n-C18:1) [periplasm]
   Genes: WP_044640369.1 or WP_044641086.1

50. Phosphatidylglycerophosphate transport via ABC system (n-C14:1, periplasm)
   ATP [cytosol] + H2O [cytosol] + Phosphatidylglycerophosphate (ditetradec-7-enoyl, n-C14:1) [cytosol] -> ADP [cytosol] + H+ [cytosol] + Phosphate [cytosol] + Phosphatidylglycerophosphate (ditetradec-7-enoyl, n-C14:1) [periplasm]
   Genes: WP_044640369.1 or WP_044641086.1

51. Phosphatidylglycerophosphate transport via ABC system (n-C18:0, periplasm)
   ATP [cytosol] + H2O [cytosol] + Phosphatidylglycerophosphate (dioctadecanoyl, n-C18:0) [cytosol] -> ADP [cytosol] + H+ [cytosol] + Phosphate [cytosol] + Phosphatidylglycerophosphate (dioctadecanoyl, n-C18:0) [periplasm]
   Genes: WP_044640369.1 or WP_044640463.1 or WP_044641086.1

52. Protoheme transport via ABC system (periplasm), EC 3.6.3.41
   ATP [cytosol] + H2O [cytosol] + Protoheme [cytosol] -> ADP [cytosol] + H+ [cytosol] + Phosphate [cytosol] + Protoheme [periplasm]

53. L-phenylalanine reversible transport via proton symport (periplasm)
   H+ [periplasm] + L-Phenylalanine [periplasm] <-> H+ [cytosol] + L-Phenylalanine [cytosol]
   Genes: WP_044642986.1 or WP_082050623.1

54. L-proline reversible transport via proton symport (periplasm)
   H+ [periplasm] + L-Proline [periplasm] <-> H+ [cytosol] + L-Proline [cytosol]
   Genes: WP_082050623.1

55. Putrescine transport via ABC system (periplasm), EC 3.6.3.31
   ATP [cytosol] + H2O [cytosol] + Putrescine [periplasm] -> ADP [cytosol] + H+ [cytosol] + Phosphate [cytosol] + Putrescine [cytosol]
   Genes: WP_044641550.1

56. D-ribose transport via ABC system (periplasm), EC 3.6.3.17
   ATP [cytosol] + H2O [cytosol] + D-Ribose [periplasm] -> ADP [cytosol] + H+ [cytosol] + Phosphate [cytosol] + D-Ribose [cytosol]
   Genes: WP_044642726.1

57. Salicin transport via PEPPyr  periplasm
   Phosphoenolpyruvate [cytosol] + Salicin [periplasm] -> Pyruvate [cytosol] + Salicin 6-phosphate [cytosol]

58. L-tryptophan reversible transport via proton symport (periplasm)
   H+ [periplasm] + L-Tryptophan [periplasm] <-> H+ [cytosol] + L-Tryptophan [cytosol]
   Genes: WP_044642986.1 or WP_082050623.1

59. L-tyrosine reversible transport via proton symport (periplasm)
   H+ [periplasm] + L-Tyrosine [periplasm] <-> H+ [cytosol] + L-Tyrosine [cytosol]
   Genes: WP_044642986.1 or WP_082050623.1

60. L-valine transport via ABC system (periplasm)
   ATP [cytosol] + H2O [cytosol] + L-Valine [periplasm] -> ADP [cytosol] + H+ [cytosol] + Phosphate [cytosol] + L-Valine [cytosol]
   Genes: WP_044640911.1 and WP_044640912.1 and WP_044640913.1 and WP_044640914.1 and WP_044641684.1

61. L-valine reversible transport via proton symport (periplasm)
   H+ [periplasm] + L-Valine [periplasm] <-> H+ [cytosol] + L-Valine [cytosol]

62. L-arabinose transport via proton symport (periplasm)
   L-Arabinose [periplasm] + H+ [periplasm] <-> L-Arabinose [cytosol] + H+ [cytosol]

63. L-arabinose transport via proton antiport (periplasm)
   L-Arabinose [cytosol] + H+ [periplasm] -> H+ [cytosol] + L-Arabinose [periplasm]
   Genes: WP_044639794.1

64. Arsenate reversible transport via symport (periplasm)
   H+ [periplasm] + Arsenate [periplasm] <-> Arsenate [cytosol] + H+ [cytosol]
   Genes: WP_044642128.1

65. Arsenate transporter via sodium antiport (periplasm)
   Arsenate [cytosol] + Sodium [periplasm] -> Sodium [cytosol] + Arsenate [periplasm]

66. L-cysteine uptake via ABC system (periplasm), EC 3.6.3.21
   ATP [cytosol] + H2O [cytosol] + L-Cysteine [periplasm] -> ADP [cytosol] + L-Cysteine [cytosol] + H+ [cytosol] + Phosphate [cytosol]
   Genes: WP_044640457.1 and WP_044640458.1 and WP_044640947.1

67. L-cysteine export via facilitated transport
   L-Cysteine [cytosol] -> L-Cysteine [periplasm]
   Genes: WP_044642766.1

68. Iron (II) transport via ABC system (GTP) (periplasm)
   GTP [cytosol] + H2O [cytosol] + Fe2+ [periplasm] -> Fe2+ [cytosol] + GDP [cytosol] + H+ [cytosol] + Phosphate [cytosol]
   Genes: WP_082050330.1

69. Iron(II) transport out via antiport (periplasm)
   Fe2+ [cytosol] + H+ [periplasm] + Potassium [periplasm] -> H+ [cytosol] + Potassium [cytosol] + Fe2+ [periplasm]

70. Glutathione export via ABC system (cytoplasm to periplasm)
   ATP [cytosol] + Reduced glutathione [cytosol] + H2O [cytosol] -> ADP [cytosol] + H+ [cytosol] + Phosphate [cytosol] + Reduced glutathione [periplasm]
   Genes: WP_044640462.1

71. Reduced glutathione via ABC system (periplasm)
   ATP [cytosol] + H2O [cytosol] + Reduced glutathione [periplasm] -> ADP [cytosol] + Reduced glutathione [cytosol] + H+ [cytosol] + Phosphate [cytosol]

72. L-lysine transport in via proton symport (periplasm)
   H+ [periplasm] + L-Lysine [periplasm] -> H+ [cytosol] + L-Lysine [cytosol]
   Genes: WP_044642654.1

73. L-lysine transport out via proton antiport (cytoplasm to periplasm)
   L-Lysine [cytosol] + H+ [periplasm] -> H+ [cytosol] + L-Lysine [periplasm]
   Genes: WP_044639992.1

74. Melibiose transport in via symport (periplasm)
   H+ [periplasm] + Melibiose [periplasm] -> H+ [cytosol] + Melibiose [cytosol]

75. Melibiose transport in via antiport (periplasm)
   Melibiose [cytosol] + H+ [periplasm] -> H+ [cytosol] + Melibiose [periplasm]
   Genes: WP_044639794.1

Subsystem: Transport, Inner Membrane